SRR9222419.asm1 (Gibbons-Lab/2021_microbiome_course_data): Carbohydrates and related molecules
Organism: an organism or community that the file does not name
18 reactions and 14 genes.
The model file names no subsystems; reactions are grouped by the subsystem or pathway that their identifiers have in BiGG, VMH, KEGG or MetaCyc, so a group may be only a fragment of its pathway.

1. Aldehyde dehydrogenase  propanal  NAD (ALDD3)
   H2O + NAD+ + Propanal → 2 H+ + NADH + Propionate (n-C3:0)  (cytosol)
   Genes: k141_366_12 or k141_372_30

2. Aldehyde dehydrogenase  aminoacetaldehyde  NAD (ALDD31_1)
   Aminoacetaldehyde C2H5NO + H2O + NAD+ → Glycine + 2 H+ + NADH  (cytosol)
   Genes: k141_366_12 or k141_372_30

3. Aldehyde dehydrogenase  methylmalonate semialdehyde  NAD (ALDD4x)
   H2O + S Methylmalonate semialdehyde + NAD+ → 2 H+ + Methylmalonate + NADH  (cytosol)
   Genes: k141_366_12 or k141_372_30

4. Aldehyde dehydrogenase  hexanal  NAD (ALDD6), EC 1.2.1.3, 1.2.1.36, 1.2.1.48, 1.2.1.5
   H2O + Hexanal + NAD+ → 2 H+ + Hexanoate (n-C6:0) + NADH  (cytosol)
   Genes: k141_366_12 or k141_372_30

5. Arabinose reductase (ARABRr), EC 1.1.1.2, 1.1.1.21
   L-Arabinose + H+ + NADPH ⇌ L Arabinitol + NADP+  (cytosol)
   Genes: k141_342_168

6. Beta glucosidase  cellobiose (BG_CELLB), EC 3.2.1.21, 3.2.1.74
   Cellobiose + H2O → 2 D-Glucose  (extracellular space)
   Genes: k141_342_171 or k141_3_73

7. Beta glucosidase  methyl alpha D glucoside (BG_MADG), EC 3.2.1.21
   H2O + Alpha Methyl D glucoside → D-Glucose + Methanol  (extracellular space)
   Genes: k141_3_73

8. Beta glucosidase (BG_MBDG), EC 3.2.1.21
   H2O + Beta Methylglucoside → D-Glucose + Methanol  (extracellular space)
   Genes: k141_3_73

9. Galactarate dehydratase (GALCTD_1), EC 4.2.1.42
   D Galactarate → 5 Dehydro 4 deoxy D glucarate + H2O  (cytosol)
   Genes: k141_31_36

10. 5 dehydro 4 deoxyglucarate dehydratase (D4DGCD)
   5 Dehydro 4 deoxy D glucarate + H+ → 2 5 Dioxopentanoate + CO2 + H2O  (cytosol)
   Genes: k141_232_72

11. Glyoxalate carboligase (GLXCBL), EC 4.1.1.47
   2 Glyoxylate + H+ → 2 Hydroxy 3 oxopropanoate + CO2  (cytosol)

12. 2 hydroxy 3 oxopropionate reductase  NAD (HOXPRx), EC 1.1.1.60
   (R)-Glycerate + NAD+ ⇌ 2 Hydroxy 3 oxopropanoate + H+ + NADH  (cytosol)
   Genes: k141_232_28

13. Inositol catabolic reactions  lumped (INSCR)
   2-Inosose + ATP → ADP + Dihydroxyacetone phosphate + 2 H+ + Malonate semialdehyde  (cytosol)
   Genes: k141_342_16

14. Alpha N arabinofuranosidase (LAAF)
   Alpha L Arabinan + 3 H2O → 3 L-Arabinose  (extracellular space)
   Genes: k141_321_23

15. Maltodextrin glucosidase  dextrin (MLTG6)
   Dextrin + 2 H2O → 2 D-Glucose  (cytosol)
   Genes: k141_267_14

16. B phosphoglucomutase (PGMT_B), EC 5.4.2.6
   Beta D glucose 6 phosphate ⇌ Beta D Glucose 1 phosphate  (cytosol)
   Genes: k141_12_7

17. Salicin 6 phosphate glucohydrolase (S6PG), EC 3.2.1.86
   H2O + Salicin 6-phosphate → 2 Hydroxymethyl phenol + D-Glucose 6-phosphate  (cytosol)
   Genes: k141_196_56 or k141_342_171 or (k141_196_56 and k141_342_171)

18. Succinate dehydrogenase (SUCD5_BS)
   FADH2 [cytosol] + 2 H+ [extracellular space] + Menaquinone 7 [cytosol] → FAD [cytosol] + 2 H+ [cytosol] + Menaquinol 7 [cytosol]
   Genes: k141_92_17

Genes: k141_366_12, k141_372_30, k141_342_168, k141_342_171, k141_3_73, k141_232_72, k141_31_36, k141_232_28, k141_342_16, k141_321_23, k141_267_14, k141_12_7, k141_196_56, k141_92_17